One subsystem of EMBL GEMs Bordetella hinzii F582, a genome-scale metabolic model of Bordetella hinzii F582: 9 reactions and 14 genes.
The model file names no subsystems; reactions are grouped by the subsystem or pathway that their identifiers have in BiGG, VMH, KEGG or MetaCyc, so a group may be only a fragment of its pathway.

reaction | equation | compartment | EC | gene rule | PMID
Alanine racemase | L-Alanine <=> D-Alanine | cytosol | 5.1.1.1 | alr [WP_029579342_1] | -
D-Amino acid dehydrogenase | D-Alanine + FAD + H2O => FADH2 + Ammonium + Pyruvate | cytosol | 1.4.99.1 | EL326_RS03495 [WP_029580722_1] | -
L-alanine transaminase | 2-Oxoglutarate + L-Alanine <=> L-Glutamate + Pyruvate | cytosol | 2.6.1.2 | EL326_RS00505 [WP_029579470_1] or alaC [WP_029579681_1] or EL326_RS17555 [WP_029579795_1] | -
Aspartate transaminase | 2-Oxoglutarate + L-Aspartate <=> L-Glutamate + Oxaloacetate | cytosol | 2.6.1.1 | EL326_RS16350 [WP_029577885_1] or WP_029578034.1 or EL326_RS00505 [WP_029579470_1] or pdxR [WP_029579713_1] or EL326_RS17000 [WP_029579903_1] or pdxR [WP_029580676_1] | -
Aspartate semialdehyde dehydrogenase  irreversible | 4-Phospho-L-aspartate + H+ + NADPH => L-Aspartate 4-semialdehyde + NADP+ + Phosphate | cytosol | 1.2.1.11 | asd [WP_029580399_1] | -
L-asparaginase | L-Asparagine + H2O => L-Aspartate + Ammonium | periplasm | 3.5.1.38 | EL326_RS16380 [WP_029577879_1] | -
L-asparaginase | L-Asparagine + H2O => L-Aspartate + Ammonium | cytosol | 3.5.1.38 | EL326_RS16380 [WP_029577879_1] or EL326_RS08865 [WP_029578671_1] | -
Asparagine synthase (glutamine-hydrolysing) | L-Aspartate + ATP + L-Glutamine + H2O => AMP + L-Asparagine + L-Glutamate + H+ + Diphosphate | cytosol | 6.3.5.4 | asnB [WP_029578300_1] or WP_029579939.1 | -
Asparagine synthetase | L-Aspartate + ATP + Ammonium => AMP + L-Asparagine + H+ + Diphosphate | cytosol | 6.3.1.1 | EL326_RS16380 [WP_029577879_1] | -

Genes: alr, EL326_RS00505, alaC, EL326_RS17555, asd, EL326_RS16380, EL326_RS08865, asnB, WP_029579939.1, EL326_RS16350, WP_029578034.1, pdxR, EL326_RS17000, EL326_RS03495

Subsystem: Alanine and Aspartate Metabolism